Pentose phosphate pathway in Escherichia coli str. K-12 substr. MG1655
Subsystem of model_WT_Acetone_iML1515 (anicetdji/metabolic-modelling), a genome-scale metabolic model of Escherichia coli str. K-12 substr. MG1655. It holds 12 reactions and 14 genes.
The model file names no subsystems; reactions are grouped by the subsystem or pathway that their identifiers have in BiGG, VMH, KEGG or MetaCyc, so a group may be only a fragment of its pathway.

- D-Glucose 6-phosphate + Nicotinamide adenine dinucleotide phosphate <-> 6-phospho-D-glucono-1,5-lactone + H+ + Nicotinamide adenine dinucleotide phosphate - reduced in the cytosol. Glucose 6-phosphate dehydrogenase (EC 1.1.1.363, 1.1.1.49), encoded by zwf [b1852].
- 6-phospho-D-glucono-1,5-lactone + H2O -> 6-Phospho-D-gluconate + H+ in the cytosol. 6-phosphogluconolactonase (EC 3.1.1.31), encoded by pgl [b0767].
- 6-Phospho-D-gluconate -> 2-Dehydro-3-deoxy-D-gluconate 6-phosphate + H2O in the cytosol. 6-phosphogluconate dehydratase (EC 4.2.1.12), encoded by edd [b1851].
- 2-Dehydro-3-deoxy-D-gluconate 6-phosphate -> Glyceraldehyde 3-phosphate + Pyruvate in the cytosol. 2-dehydro-3-deoxy-phosphogluconate aldolase (EC 4.1.2.14, 4.1.2.55), encoded by eda [b1850].
- Glyceraldehyde 3-phosphate + Sedoheptulose 7-phosphate <-> D-Erythrose 4-phosphate + D-Fructose 6-phosphate in the cytosol. Transaldolase (EC 2.2.1.2), encoded by talB [b0008] or talA [b2464].
- Sedoheptulose 1,7-bisphosphate <-> Dihydroxyacetone phosphate + D-Erythrose 4-phosphate in the cytosol. Sedoheptulose 1,7-bisphosphate D-glyceraldehyde-3-phosphate-lyase (EC 4.1.2, 4.1.2.13), encoded by fbaA [b2925].
- D-Erythrose 4-phosphate + D-Xylulose 5-phosphate <-> D-Fructose 6-phosphate + Glyceraldehyde 3-phosphate in the cytosol. Transketolase (EC 2.2.1.1), encoded by tktA [b2935] or tktB [b2465].
- Alpha-D-Ribose 5-phosphate + D-Xylulose 5-phosphate <-> Glyceraldehyde 3-phosphate + Sedoheptulose 7-phosphate in the cytosol. Transketolase (EC 2.2.1.1), encoded by tktA [b2935] or tktB [b2465].
- ATP + Sedoheptulose 7-phosphate -> ADP + H+ + Sedoheptulose 1,7-bisphosphate in the cytosol. Phosphofructokinase (s7p) (EC 2.7.1, 2.7.1.11), encoded by pfkA [b3916].
- 6-Phospho-D-gluconate + Nicotinamide adenine dinucleotide phosphate -> CO2 + Nicotinamide adenine dinucleotide phosphate - reduced + D-Ribulose 5-phosphate in the cytosol. Phosphogluconate dehydrogenase (EC 1.1.1.351, 1.1.1.44), encoded by gnd [b2029].
- D-Ribulose 5-phosphate <-> D-Xylulose 5-phosphate in the cytosol. Ribulose 5-phosphate 3-epimerase (EC 5.1.3.1), encoded by rpe [b3386].
- Alpha-D-Ribose 5-phosphate <-> D-Ribulose 5-phosphate in the cytosol. Ribose-5-phosphate isomerase (EC 5.3.1.6), encoded by rpiA [b2914] or rpiB [b4090].